One subsystem of Path2Models BMID000000142559, a genome-scale metabolic model of Clostridium acidurici (strain ATCC 7906 / DSM 604 / KCTC 5404 / 9a): 2 reactions and 1 gene.
The model assigns no subsystems; reactions are grouped by the KEGG pathway of their KEGG reaction, so a group may be only a fragment of its pathway. Arrows are two-way because the pipeline did not curate directions.

1. 2-phenylacetamide amidohydrolase, EC 3.5.1.4
   H(+) + H2O + 2-phenylacetamide ⇌ H(+) + NH4(+) + phenylacetate  (intracellular)
   Genes: Curi_c05430
   KEGG R02540

2. R05551, EC 3.5.1.4, 3.5.1.49
   H2O + acrylamide ⇌ acrylate + NH4(+)  (intracellular)
   Genes: Curi_c05430
   KEGG R05551

Subsystem: Styrene degradation